MEint10152Balanced (celawson87/reverseEcology): genome-scale metabolic model of an organism or community that the file does not name
File MEint10152Balanced.xml in the GitHub repository celawson87/reverseEcology.

The model has 708 reactions, 818 metabolites and 403 genes. Metabolites by compartment: cytoplasm 753, extracellular 65.

Subsystems (reactions, genes):
- mycolic acid synthesis|Fatty Acid Biosynthesis FASII: 65, 7
- Triacylglycerol metabolism: 42, 1
- Glycerolipid and Glycerophospholipid Metabolism in Bacteria: 42, 3
- Fatty Acid Biosynthesis FASII: 28, 3
- ABC transporter dipeptide (TC 3.A.1.5.2): 19, 1
- Recycling of Peptidoglycan Amino Acids|Protein degradation: 18, 4
- Phosphate metabolism|Glycerolipid and Glycerophospholipid Metabolism in Bacteria: 16, 4
- Teichoic and lipoteichoic acids biosynthesis: 11, 2
- Cobalamin synthesis|Coenzyme B12 biosynthesis: 10, 5
- Isoleucine degradation|Acetyl-CoA fermentation to Butyrate|Valine degradation|n-Phenylalkanoic acid degradation|Polyhydroxybutyrate metabolism: 10, 4
- Reactions with no subsystem: 9, 11
- Anaerobic benzoate metabolism|Isoleucine degradation|Acetyl-CoA fermentation to Butyrate|Polyhydroxybutyrate metabolism|Fatty acid degradation regulons|Butanol Biosynthesis|Carbonate Biomineralization|n-Phenylalkanoic acid degradation|Valine degradation: 9, 10
- Purine conversions|pyrimidine conversions: 9, 1
- Isobutyryl-CoA to Propionyl-CoA Module|Isoleucine degradation|Branched chain amino acid degradation regulons: 8, 7
- Purine conversions: 8, 6
- Coenzyme A Biosynthesis: 7, 6
- pyrimidine conversions: 7, 4
- TCA Cycle: 6, 5
- Histidine Biosynthesis: 6, 6
- Methylglyoxal Metabolism|Glycerolipid and Glycerophospholipid Metabolism in Bacteria|Entner-Doudoroff Pathway|Pyruvate metabolism II: acetyl-CoA, acetogenesis from pyruvate: 6, 4
- Fatty acid degradation regulons|Isoleucine degradation|Butanol Biosynthesis|Acetyl-CoA fermentation to Butyrate|Anaerobic respiratory reductases: 6, 1
- Coenzyme A Biosynthesis|Branched-Chain Amino Acid Biosynthesis: 6, 1
- Pterin metabolism|Methanopterin biosynthesis2|tRNA modification Archaea Henri|Folate Biosynthesis|Queuosine-Archaeosine Biosynthesis|Folate Biosynthesis (Phoenix Copy)|Zinc regulated enzymes|Pterin metabolism 3: 5, 1
- Trehalose Uptake and Utilization: 5, 3
- Experimental tye|Heme and Siroheme Biosynthesis: 5, 4
- Folate Biosynthesis|Folate Biosynthesis (Phoenix Copy): 5, 2
- Glycogen metabolism|Maltose and Maltodextrin Utilization: 5, 2
- Peptidoglycan Biosynthesis|Peptidoglycan Biosynthesis 2: 5, 3
- Common Pathway For Synthesis of Aromatic Compounds (DAHP synthase to chorismate)|Chorismate Synthesis: 4, 4
- Branched-Chain Amino Acid Biosynthesis|Leucine Biosynthesis: 4, 3
- Succinate dehydrogenase: 4, 6
- Inorganic Sulfur Assimilation|Cysteine Biosynthesis: 4, 5
- Respiratory Complex I: 4, 10
- Glycerol and Glycerol-3-phosphate Uptake and Utilization: 4, 2
- Coenzyme B12 biosynthesis: 4, 2
- Auxin biosynthesis|Tryptophan synthesis: 4, 3
- Ribonucleotide reduction: 4, 3
- Choline and Betaine Uptake and Betaine Biosynthesis: 4, 5
- De Novo Pyrimidine Synthesis|YgfZ: 4, 2
- Isobutyryl-CoA to Propionyl-CoA Module|Isoleucine degradation|Acetone Butanol Ethanol Synthesis|Acetyl-CoA fermentation to Butyrate|Valine degradation: 3, 14
- dTDP-rhamnose synthesis|Rhamnose containing glycans|linker unit-arabinogalactan synthesis: 3, 3
- ABC transporter branched-chain amino acid (TC 3.A.1.4.1): 3, 6
- YgfZ|TCA Cycle|Succinate dehydrogenase|Serine-glyoxylate cycle: 3, 4
- Threonine and Homoserine Biosynthesis|Methionine Biosynthesis: 3, 2
- Proteorhodopsin|Carotenoids: 3, 1
- Fructose utilization: 3, 5
- Glycolysis and Gluconeogenesis, including Archaeal enzymes|Formaldehyde assimilation: Ribulose monophosphate pathway|Glycolysis and Gluconeogenesis|Sucrose Metabolism: 3, 1
- Branched-Chain Amino Acid Biosynthesis: 3, 2
- Photorespiration (oxidative C2 cycle)|Glycolate, glyoxylate interconversions: 3, 1
- NAD and NADP cofactor biosynthesis global: 3, 2
- Pyruvate Alanine Serine Interconversions: 3, 2
- Hexitol degradation|Calvin-Benson cycle|Formaldehyde assimilation: Ribulose monophosphate pathway|Glycolysis and Gluconeogenesis: 3, 2
- Peptidoglycan Biosynthesis|Photorespiration (oxidative C2 cycle)|Glutamine synthetases|Peptidoglycan Biosynthesis 2|Glutamine, Glutamate, Aspartate and Asparagine Biosynthesis|Ammonia assimilation: 3, 2
- Aminotransferases:Aromatic Pathway and More, A work in progress|Histidine Biosynthesis|Homogentisate pathway of aromatic compound degradation: 3, 1
- NAD and NADP cofactor biosynthesis global|NAD regulation: 3, 3
- Glycine and Serine Utilization|Methionine Biosynthesis|Cysteine Biosynthesis|Methionine Degradation: 3, 2
- Beta-Glucoside Metabolism|Fructooligosaccharides(FOS) and Raffinose Utilization|Sugar utilization in Thermotogales|Sucrose Metabolism: 3, 1
- Beta-Glucoside Metabolism: 3, 3
- Protein Acetylation and Deacetylation in Bacteria|Methylcitrate cycle|Ketoisovalerate oxidoreductase|Pyruvate metabolism II: acetyl-CoA, acetogenesis from pyruvate: 3, 2
- MLST|Purine conversions: 3, 1
- Menaquinone and Phylloquinone Biosynthesis: 3, 4
- Maltose and Maltodextrin Utilization: 3, 3
- Methionine Biosynthesis: 3, 4
- Purine Utilization|Hydantoin metabolism: 3, 1
- Sulfate assimilation|Methionine Biosynthesis: 2, 2
- polyprenyl synthesis|Nonmevalonate Branch of Isoprenoid Biosynthesis|Isoprenoid Biosynthesis: 2, 3
- Campylobacter Iron Metabolism: 2, 2
- Phosphate metabolism|NAD and NADP cofactor biosynthesis global: 2, 3
- Cobalt-zinc-cadmium resistance: 2, 1
- Polyamine Metabolism|Adenosyl nucleosidases|Methionine Salvage|Menaquinone Biosynthesis via Futalosine: 2, 1
- Glutamine, Glutamate, Aspartate and Asparagine Biosynthesis: 2, 3
- Calvin-Benson cycle|Pentose phosphate pathway: 2, 1
- Fermentations: Lactate|Pentose phosphate pathway|Sugar utilization in Thermotoga|Formaldehyde assimilation: Ribulose monophosphate pathway|Glycolysis and Gluconeogenesis|Entner-Doudoroff Pathway: 2, 1
- Purine conversions|Menaquinone Biosynthesis via Futalosine: 2, 1
- De Novo Pyrimidine Synthesis: 2, 2
- YgfZ|Histidine Biosynthesis|Zinc regulated enzymes: 2, 3
- YgfZ|NAD and NADP cofactor biosynthesis global|NAD regulation: 2, 1
- Cobalamin synthesis|Transport of Nickel and Cobalt|Coenzyme B12 biosynthesis: 2, 1
- Hydrogenases|Membrane-bound Ni, Fe-hydrogenase: 2, 2
- Glycolysis and Gluconeogenesis, including Archaeal enzymes|Hexitol degradation|N-Acetyl-Galactosamine and Galactosamine Utilization|Glycolysis and Gluconeogenesis|D-Tagatose and Galactitol Utilization: 2, 1
- Chorismate Synthesis|Phenylalanine and Tyrosine Branches from Chorismate: 2, 1
- Riboflavin, FMN and FAD metabolism: 2, 1
- Threonine and Homoserine Biosynthesis: 2, 1
- Threonine and Homoserine Biosynthesis|Phenylalanine synthesis|Proline, 4-hydroxyproline uptake and utilization|Aminotransferases:Aromatic Pathway and More, A work in progress|Glutamine, Glutamate, Aspartate and Asparagine Biosynthesis: 2, 1
- Lysine Biosynthesis DAP Pathway: 2, 2
- Peptidoglycan Biosynthesis|UDP-N-acetylmuramate from Fructose-6-phosphate Biosynthesis|Peptidoglycan Biosynthesis 2: 2, 2
- riboflavin to FAD|Riboflavin, FMN and FAD metabolism: 2, 1
- Polyprenyl Diphosphate Biosynthesis|Isoprenoid Biosynthesis: 2, 2
- Pyridoxin (Vitamin B6) Biosynthesis: 2, 2
- Terminal cytochrome C oxidases|Terminal cytochrome C oxidases copy: 2, 4
- Pyruvate metabolism I: anaplerotic reactions, PEP: 2, 2
- N-linked Glycosylation in Bacteria|Lactose and Galactose Uptake and Utilization|Lacto-N-Biose I and Galacto-N-Biose Metabolic Pathway|Rhamnose containing glycans|linker unit-arabinogalactan synthesis: 2, 1
- Murein hydrolase regulation and cell death|tRNA modification Bacteria|pyrimidine conversions: 2, 1
- Fermentations: Lactate|Acetone Butanol Ethanol Synthesis|Glycerolipid and Glycerophospholipid Metabolism in Bacteria|Fermentations: Mixed acid: 2, 4
- Pseudomonas quinolone signal PQS|Chorismate: Intermediate for synthesis of PAPA antibiotics, PABA, anthranilate, 3-hydroxyanthranilate and more.|Tryptophan synthesis: 2, 2
- Branched-Chain Amino Acid Biosynthesis|Acetoin, butanediol metabolism: 2, 3
- Phosphate metabolism: 2, 1
- Dehydrogenase complexes|TCA Cycle: 2, 1
- Flavohaemoglobin|Bacterial hemoglobins|Glutaredoxins: 2, 1
- Riboflavin, FMN and FAD metabolism|YgfZ: 2, 1
- 4-Hydroxyphenylacetic acid catabolic pathway|Aromatic amino acid degradation: 2, 1
- Lysine Biosynthesis DAP Pathway|Threonine and Homoserine Biosynthesis: 2, 2
- Fermentations: Lactate|Ethanolamine utilization|Fermentations: Mixed acid|Acetyl-CoA pathway of CO2 fixation|Threonine anaerobic catabolism gene cluster|Pyruvate metabolism II: acetyl-CoA, acetogenesis from pyruvate: 1, 1
- Peptidoglycan Biosynthesis|UDP-N-acetylmuramate from Fructose-6-phosphate Biosynthesis|Sialic Acid Metabolism: 1, 1
- Dehydrogenase complexes|Protein degradation: 1, 4
- Methylcitrate cycle|Propionate-CoA to Succinate Module: 1, 1
- Lactose and Galactose Uptake and Utilization|Galactosylceramide and Sulfatide metabolism: 1, 1
- Acetyl-CoA fermentation to Butyrate|n-Phenylalkanoic acid degradation|Polyhydroxybutyrate metabolism: 1, 1
- Trehalose Biosynthesis: 1, 1
- Nonmevalonate Branch of Isoprenoid Biosynthesis|Pyridoxin (Vitamin B6) Biosynthesis|Isoprenoid Biosynthesis: 1, 1
- Glycine and Serine Utilization|Serine Biosynthesis|Pyridoxin (Vitamin B6) Biosynthesis: 1, 2
- High affinity phosphate transporter and control of PHO regulon|P uptake (cyanobacteria)|Phosphate metabolism: 1, 4
- Peptidoglycan Biosynthesis|Type IV pilus|Peptidoglycan Biosynthesis 2: 1, 2
- Cysteine Biosynthesis: 1, 1
- Biphenyl Degradation|Fermentations: Lactate|Central meta-cleavage pathway of aromatic compound degradation|Cinnamic Acid Degradation|Tryptophan catabolism: 1, 1
- Inositol catabolism|Isobutyryl-CoA to Propionyl-CoA Module|Branched chain amino acid degradation regulons|Valine degradation: 1, 1
- Polyamine Metabolism: 1, 1
- Bacterial Endolysins: autolysins, phage, and phage-like lysins: 1, 1
- Methylglyoxal Metabolism|Glutathione: Non-redox reactions: 1, 1
- D-Tagatose and Galactitol Utilization: 1, 2
- L-rhamnose utilization: 1, 1
- Alanine biosynthesis|YgfZ|tRNA modification Bacteria|mcm5s2U biosynthesis in tRNA|Flavohaemoglobin|mnm5U34 biosynthesis bacteria|Fe-cluster assembly|tRNA modification yeast cytoplasmic|tRNA modification Archaea: 1, 1
- Histidine Biosynthesis|Tryptophan synthesis: 1, 1
- Inorganic Sulfur Assimilation|Sulfate assimilation: 1, 2
- Cobalamin synthesis|Experimental tye|Coenzyme B12 biosynthesis|Heme and Siroheme Biosynthesis: 1, 1
- Photorespiration (oxidative C2 cycle)|Glyoxylate bypass|Glycolate, glyoxylate interconversions|Serine-glyoxylate cycle: 1, 1
- Biphenyl Degradation|Fermentations: Lactate|Central meta-cleavage pathway of aromatic compound degradation|Cinnamic Acid Degradation|Tryptophan catabolism|carbazol degradation cluster: 1, 1
- Methylglyoxal Metabolism|Glutathione-regulated potassium-efflux system and associated functions|Cobalt-zinc-cadmium resistance|Glutathione: Non-redox reactions: 1, 1
- cAMP signaling in bacteria|Redox-dependent regulation of nucleus processes|NAD and NADP cofactor biosynthesis global|NAD regulation: 1, 1
- Tryptophan synthesis: 1, 1
- Protein Acetylation and Deacetylation in Bacteria|Methylcitrate cycle|Propionate-CoA to Succinate Module: 1, 2
- Folate Biosynthesis|Folate Biosynthesis (Phoenix Copy)|Pentose phosphate pathway: 1, 1
- Stringent Response, (p)ppGpp metabolism: 1, 1
- Methionine Biosynthesis|Carbon monoxide induced hydrogenase: 1, 1
- Calvin-Benson cycle|2-phosphoglycolate salvage|Pentose phosphate pathway: 1, 1
- Common Pathway For Synthesis of Aromatic Compounds (DAHP synthase to chorismate)|Chorismate Synthesis|Quinate degradation: 1, 1
- Biogenesis of c-type cytochromes|YgfZ|TCA Cycle|Glyoxylate bypass|Homogentisate pathway of aromatic compound degradation|Glyoxylate Synthesis|Propionate-CoA to Succinate Module|Serine-glyoxylate cycle: 1, 1
- Pyruvate metabolism I: anaplerotic reactions, PEP|Fermentations: Mixed acid|Serine-glyoxylate cycle: 1, 1
- Citrate Metabolism, Transport, and Regulation: 1, 1
- Arginine Deiminase Pathway|Arginine and Ornithine Degradation: 1, 1
- Phenylalanine and Tyrosine Branches from Chorismate: 1, 1
- De Novo Pyrimidine Synthesis|pyrimidine conversions: 1, 1
- Mannitol Utilization: 1, 2
- Proline Synthesis|YgfZ|Proline, 4-hydroxyproline uptake and utilization: 1, 1
- Folate Biosynthesis|Folate Biosynthesis (Phoenix Copy)|5-FCL-like protein|One-carbon metabolism by tetrahydropterines|Serine-glyoxylate cycle: 1, 1
- Formate dehydrogenase|Formate hydrogenase|Bacterial cyanide production and tolerance mechanisms: 1, 2
- Dehydrogenase complexes|TCA Cycle|Pyruvate metabolism II: acetyl-CoA, acetogenesis from pyruvate: 1, 1
- Ribosome biogenesis bacterial|tRNA modification Bacteria|rRNA modification Bacteria: 1, 4
- Glycine reductase, sarcosine reductase and betaine reductase: 1, 2
- Common Pathway For Synthesis of Aromatic Compounds (DAHP synthase to chorismate)|Chorismate Synthesis|YgfZ: 1, 1
- Inorganic Sulfur Assimilation|Sulfate assimilation|Cysteine Biosynthesis: 1, 2
- D-Sorbitol(D-Glucitol) and L-Sorbose Utilization|Hexitol degradation: 1, 1
- D-Sorbitol(D-Glucitol) and L-Sorbose Utilization: 1, 2
- Experimental tye|D-gluconate and ketogluconates metabolism: 1, 1
- Chitin and N-acetylglucosamine utilization|Formaldehyde assimilation: Ribulose monophosphate pathway|Sugar utilization in Thermotogales: 1, 1
- Dehydrogenase complexes|Methionine Degradation|Pyruvate metabolism II: acetyl-CoA, acetogenesis from pyruvate: 1, 4
- Purine Utilization|Chitin and N-acetylglucosamine utilization|(GlcNAc)2 Catabolic Operon|Sugar utilization in Thermotogales: 1, 1
- ABC transporter glutamine (TC 3.A.1.3.2): 1, 1
- Dehydrogenase complexes|Pyruvate metabolism II: acetyl-CoA, acetogenesis from pyruvate: 1, 1
- Glycolysis and Gluconeogenesis, including Archaeal enzymes|Calvin-Benson cycle: 1, 1
- NAD and NADP cofactor biosynthesis global|Nudix proteins (nucleoside triphosphate hydrolases): 1, 1
- Peptidoglycan Biosynthesis|Methicillin resistance in Staphylococci|Peptidoglycan Biosynthesis 2: 1, 1
- Staphylococcal pathogenicity islands SaPI|Purine conversions: 1, 1
- Purine Utilization: 1, 1
- Calvin-Benson cycle|Pyridoxin (Vitamin B6) Biosynthesis|Glutaredoxins|Redox-dependent regulation of nucleus processes|Glycolysis and Gluconeogenesis|Entner-Doudoroff Pathway: 1, 1
- F0F1-type ATP synthase: 1, 4
- Folate Biosynthesis|Folate Biosynthesis (Phoenix Copy)|pyrimidine conversions: 1, 1
- Acid resistance mechanisms|Glutamine, Glutamate, Aspartate and Asparagine Biosynthesis: 1, 1
- Proline Synthesis|Proline, 4-hydroxyproline uptake and utilization: 1, 1
- De Novo Pyrimidine Synthesis|Allantoin degradation|YgfZ|Zinc regulated enzymes: 1, 1
- MLST|Glycerolipid and Glycerophospholipid Metabolism in Bacteria|Dihydroxyacetone kinases|Glycerol and Glycerol-3-phosphate Uptake and Utilization: 1, 1
- Vibrioferrin synthesis|Flavohaemoglobin|ABC transporter iron(III) dicitrate (TC 3.A.1.14.1): 1, 1
- Inositol catabolism: 1, 1
- CO2 uptake, carboxysome: 1, 1
- Branched-Chain Amino Acid Biosynthesis|Alanine biosynthesis|Pyruvate Alanine Serine Interconversions: 1, 1
- One-carbon metabolism by tetrahydropterines|Serine-glyoxylate cycle: 1, 1
- Inorganic Sulfur Assimilation: 1, 1
- Protection from Reactive Oxygen Species|Photorespiration (oxidative C2 cycle)|Oxidative stress: 1, 1
- Nonmevalonate Branch of Isoprenoid Biosynthesis|Isoprenoid Biosynthesis: 1, 1
- Transport of Zinc: 1, 3
- Fermentations: Lactate|Pentose phosphate pathway|Pyruvate metabolism II: acetyl-CoA, acetogenesis from pyruvate: 1, 1
- D-Sorbitol(D-Glucitol) and L-Sorbose Utilization|Dihydroxyacetone kinases|Ribitol, Xylitol, Arabitol, Mannitol and Sorbitol utilization: 1, 1
- Isobutyryl-CoA to Propionyl-CoA Module|Branched chain amino acid degradation regulons|Valine degradation: 1, 1
- Glyoxylate bypass|Glyoxylate Synthesis: 1, 1
- Dehydrogenase complexes|TCA Cycle|Serine-glyoxylate cycle: 1, 2
- Chitin and N-acetylglucosamine utilization|Sugar utilization in Thermotogales|Sialic Acid Metabolism: 1, 1
- Pentose phosphate pathway|YgfZ|De Novo Purine Biosynthesis: 1, 1
- Arginine Biosynthesis extended|Arginine Biosynthesis: 1, 1
- Glutamate dehydrogenases|Glutamine, Glutamate, Aspartate and Asparagine Biosynthesis: 1, 1
- Menaquinone and Phylloquinone Biosynthesis|Muconate lactonizing enzyme family: 1, 1
- Cell envelope-associated LytR-CpsA-Psr transcriptional attenuators|Common Pathway For Synthesis of Aromatic Compounds (DAHP synthase to chorismate)|Benzoate transport and degradation cluster|Chorismate Synthesis: 1, 1
- Cyanate hydrolysis|Zinc regulated enzymes|CO2 uptake, carboxysome|Carboxysome|Bacterial cyanide production and tolerance mechanisms: 1, 3
- De Novo Pyrimidine Synthesis|Macromolecular synthesis operon: 1, 1
- Glu-tRNA(Gln) transamidation|tRNA aminoacylation|Heme and Siroheme Biosynthesis: 1, 1
- Inorganic Sulfur Assimilation|Biogenesis of cytochrome c oxidases: 1, 1
- Photorespiration (oxidative C2 cycle)|2-phosphoglycolate salvage|Glycolate, glyoxylate interconversions: 1, 1
- Di-Inositol-Phosphate biosynthesis: 1, 1
- cAMP signaling in bacteria|Stringent Response, (p)ppGpp metabolism|Purine conversions: 1, 1
- Dehydrogenase complexes|Lipoic acid metabolism|Acetoin, butanediol metabolism: 1, 1
- Folate Biosynthesis|Folate Biosynthesis (Phoenix Copy)|Chorismate: Intermediate for synthesis of PAPA antibiotics, PABA, anthranilate, 3-hydroxyanthranilate and more.|Tryptophan synthesis: 1, 1
- Cyanophycin Metabolism|Glutamine, Glutamate, Aspartate and Asparagine Biosynthesis: 1, 1
- Histidine Biosynthesis|Purine conversions: 1, 1
- cAMP signaling in bacteria: 1, 5
- Anaerobic benzoate metabolism|Butanol Biosynthesis|Acetone Butanol Ethanol Synthesis|Acetyl-CoA fermentation to Butyrate|Polyhydroxybutyrate metabolism: 1, 1
- Calvin-Benson cycle|Pentose phosphate pathway|D-ribose utilization|Dihydroxyacetone kinases: 1, 1
- Deoxyribose and Deoxynucleoside Catabolism|pyrimidine conversions: 1, 1
- Glycolysis and Gluconeogenesis, including Archaeal enzymes|Threonine and Homoserine Biosynthesis|Entner-Doudoroff Pathway: 1, 2
- Deoxyribose and Deoxynucleoside Catabolism: 1, 1
- Inorganic Sulfur Assimilation|Sulfate assimilation|O-Methyl Phosphoramidate Capsule Modification in Campylobacter|Cysteine Biosynthesis: 1, 1
- Chitin and N-acetylglucosamine utilization|Sialic Acid Metabolism: 1, 3
- Folate transporters|5-FCL-like protein|One-carbon metabolism by tetrahydropterines: 1, 1
- Propanediol utilization: 1, 1
- Nitrate and nitrite ammonification: 1, 1
- Sodium Hydrogen Antiporter: 1, 1
- Glycerate metabolism|Glycolysis and Gluconeogenesis, including Archaeal enzymes|Pyruvate metabolism I: anaplerotic reactions, PEP|Glycolysis and Gluconeogenesis|Fermentations: Mixed acid|Entner-Doudoroff Pathway: 1, 1
- Polyamine Metabolism|Putrescine utilization pathways: 1, 4
- Pentose phosphate pathway|D-gluconate and ketogluconates metabolism|Sugar utilization in Thermotoga|Formaldehyde assimilation: Ribulose monophosphate pathway|Entner-Doudoroff Pathway: 1, 2
- Biotin biosynthesis: 1, 1
- Glycerate metabolism|Glycine and Serine Utilization|D-galactarate, D-glucarate and D-glycerate catabolism|Allantoin degradation|Photorespiration (oxidative C2 cycle)|Allantoin Utilization|Glycerolipid and Glycerophospholipid Metabolism in Bacteria|Serine-glyoxylate cycle: 1, 1
- Glycine and Serine Utilization|Glycine cleavage system|Photorespiration (oxidative C2 cycle): 1, 1
- Mannose Metabolism|Sialic Acid Metabolism: 1, 2
- HPr catabolite repression system|Galactose-inducible PTS|Fructose and Mannose Inducible PTS|Sucrose-specific PTS|Mannitol Utilization: 1, 2
- Fructooligosaccharides(FOS) and Raffinose Utilization|Maltose and Maltodextrin Utilization: 1, 1
- Choline Transport|Choline and Betaine Uptake and Betaine Biosynthesis: 1, 1
- Alginate metabolism|Mannose Metabolism|Perosamine Synthesis Vibrio: 1, 1
- Glycolysis and Gluconeogenesis, including Archaeal enzymes|Calvin-Benson cycle|YgfZ|Glycolysis and Gluconeogenesis|Entner-Doudoroff Pathway: 1, 1
- Glycolysis and Gluconeogenesis, including Archaeal enzymes|Calvin-Benson cycle|MLST|Dihydroxyacetone kinases|Glycolysis and Gluconeogenesis: 1, 1
- Formate hydrogenase: 1, 2
- Fermentations: Lactate|Pentose phosphate pathway: 1, 1
- Glycine and Serine Utilization|Serine Biosynthesis: 1, 3
- HPr catabolite repression system: 1, 2
- Pentose phosphate pathway|Sugar utilization in Thermotoga|Entner-Doudoroff Pathway: 1, 1
- Peptide methionine sulfoxide reductase: 1, 1
- polyprenyl synthesis|Nonmevalonate Branch of Isoprenoid Biosynthesis|Teichoic and lipoteichoic acids biosynthesis|Isoprenoid Biosynthesis: 1, 1
- Dehydrogenase complexes|Acetoin, butanediol metabolism: 1, 3
- Propionyl-CoA to Succinyl-CoA Module: 1, 1
- Glyoxylate bypass|Glyoxylate Synthesis|Serine-glyoxylate cycle: 1, 1